One subsystem of iSSON_1240 (pascalaldo/bigg_models_data), a genome-scale metabolic model of an organism or community that the file does not name: 4 reactions and 4 genes.
The model file names no subsystems; reactions are grouped by the subsystem or pathway that their identifiers have in BiGG, VMH, KEGG or MetaCyc, so a group may be only a fragment of its pathway.

1. glyoxalate carboligase, EC 4.1.1.47
   2 Glyoxylate + H+ => 2-Hydroxy-3-oxopropanoate + CO2  (cytosol)
   Genes: gcl

2. Glycolate dehydrogenase (NAD), EC 1.1.1.26, 1.1.1.29, 1.1.1.79
   Glyoxylate + H+ + NADH => Glycolate + NAD+  (cytosol)
   Genes: SSON_3835 or SSON_1042

3. Glycolate dehydrogenase (NADP), EC 1.1.1.79
   Glyoxylate + H+ + NADPH => Glycolate + NADP+  (cytosol)
   Genes: SSON_1042 or SSON_3835

4. glycerate kinase, EC 2.7.1.31
   ATP + (R)-Glycerate => 3-Phospho-D-glycerate + ADP + H+  (cytosol)
   Genes: SSON_3279

Genes: gcl, SSON_3835, SSON_1042, SSON_3279

Subsystem: Glyoxylate Metabolism